Fatty acid ester pathway in Saccharomyces cerevisiae S288C
Subsystem of Model Exported from COBRA Toolbox (hongzhonglu/yeast_GEM_multi_omics_analysis), a genome-scale metabolic model of Saccharomyces cerevisiae S288C. It holds 12 reactions and 16 genes.

- 2-oxobutanoate + H+ → carbon dioxide + propanal in the cytoplasm. pyruvate decarboxylase (aldedyde-forming), encoded by PDC6 [YGR087C] or PDC1 [YLR044C] or PDC5 [YLR134W]. added for FA ester pathways (PR #190)
- H+ + NADH + propanal → NAD + propanol in the cytoplasm. aldehyde dehydrogenase (1-propanol, NAD), encoded by ADH5 [YBR145W] or SFA1 [YDL168W] or ADH1 [YOL086C]. added for FA ester pathways (PR #190)
- H2O + NAD + propanal ⇌ H+ + NADH + propionate in the cytoplasm. aldehyde dehydrogenase, encoded by ALD2 [YMR170C] or ALD3 [YMR169C] or ALD4 [YOR374W]. added for FA ester pathways (PR #190)
- H+ + NADH + propanal → NAD + propanol in the cytoplasm. aldehyde dehydrogenase (1-propanol, NAD), encoded by ADH4 [YGL256W] or ADH3 [YMR083W]. added for FA ester pathways (PR #190)
- H+ + NADH + methional → NAD + methionol in the cytoplasm. aldehyde dehydrogenase (methionol, NAD), encoded by ADH5 [YBR145W] or SFA1 [YDL168W] or ADH1 [YOL086C]. added for FA ester pathways (PR #190)
- H+ + NADH + methional → NAD + methionol in the cytoplasm. aldehyde dehydrogenase (methionol, NAD), encoded by ADH4 [YGL256W] or ADH3 [YMR083W]. added for FA ester pathways (PR #190)
- 3-(4-hydroxyphenyl)pyruvate + H+ → carbon dioxide + (4-hydroxyphenyl)acetaldehyde in the cytoplasm. pyruvate decarboxylase (hydroxy-phenyl), encoded by PDC6 [YGR087C] or PDC1 [YLR044C] or PDC5 [YLR134W]. added for FA ester pathways (PR #190)
- H+ + NADH + (4-hydroxyphenyl)acetaldehyde → NAD + tyrosol in the cytoplasm. aldehyde dehydrogenase (tyrosol, NAD), encoded by ADH5 [YBR145W] or SFA1 [YDL168W] or ADH1 [YOL086C]. added for FA ester pathways (PR #190)
- H+ + NADH + (4-hydroxyphenyl)acetaldehyde → NAD + tyrosol in the cytoplasm. aldehyde dehydrogenase (tyrosol, NAD), encoded by ADH4 [YGL256W] or ADH3 [YMR083W]. added for FA ester pathways (PR #190)
- ATP + coenzyme A + propionate ⇌ AMP + diphosphate + propionyl-CoA in the cytoplasm. short-chain-fatty-acid-CoA ligase (propionate), encoded by FAA1 [YOR317W] or FAA2 [YER015W] or FAA3 [YIL009W] or FAA4 [YMR246W]. added for FA ester pathways (PR #190)
- H2O + isobutyraldehyde + NAD ⇌ 2 H+ + NADH + isobutyrate in the cytoplasm. isobutyraldehyde dehydrogenase, c, encoded by ALD4 [YOR374W] or ALD6 [YPL061W]. Volatile esters and polyphosphate curation (PR #337)
- 2-methylbutanal + H2O + NAD ⇌ 2 H+ + NADH + 2-methylbutyrate in the cytoplasm. 2-methylbutanal dehydrogenase, c, encoded by ALD4 [YOR374W] or ALD6 [YPL061W]. Volatile esters and polyphosphate curation (PR #337)

Genes: PDC6, PDC1, PDC5, ADH5, SFA1, ADH1, ADH4, ADH3, ALD2, ALD3, ALD4, FAA1, FAA2, FAA3, FAA4, ALD6